One subsystem of EMBL GEMs Corynebacterium ammoniagenes DSM 20306 DSM 20306 9 6, a genome-scale metabolic model of Corynebacterium ammoniagenes DSM 20306 DSM 20306 9 6: 7 reactions and 11 genes.
The model file names no subsystems; reactions are grouped by the subsystem or pathway that their identifiers have in BiGG, VMH, KEGG or MetaCyc, so a group may be only a fragment of its pathway.

1. Aldehyde dehydrogenase  formaldehyde  NAD, EC 1.2.1.46
   Formaldehyde + H2O + NAD+ -> Formate + 2 H+ + NADH  (cytosol)
   Genes: WP_003846169.1 or WP_003846934.1 or WP_003848197.1 or WP_040355314.1

2. BMNMSHS
   Mycothiol (reduced) + Bimane -> 2 H+ + Bimane conjugated mycothiol (mtb)  (cytosol)

3. Cys-1D-myo-inositol 2-deoxy-D-glucopyranoside synthase
   ATP + L-Cysteine + 1D-myo-inositol 2-deoxy-D-glucopyranoside -> AMP + 2 H+ + Diphosphate + Cys-1D-myo-inositol 2-deoxy-D-glucopyranoside  (cytosol)
   Genes: WP_003845829.1

4. CYTBD2
   2 H+ [cytosol] + Menaquinol 8 [cytosol] + 0.5 O2 [cytosol] -> H2O [cytosol] + Menaquinone 8 [cytosol] + 2 H+ [extracellular space]
   Genes: WP_003847484.1 and WP_003847485.1 and WP_040355493.1 and WP_083635504.1

5. Formyl coa hydrolase, EC 3.1.2.10
   Formyl-CoA + H2O -> CoA + Formate + H+  (cytosol)
   Genes: WP_003845639.1

6. MYCTR
   NADP+ + 2 Mycothiol (reduced) <-> H+ + NADPH + Mycothiol (oxidized - dimer)  (cytosol)
   Genes: WP_003845406.1

7. MYCTR2
   Oxidized glutathione + 2 Mycothiol (reduced) <-> 2 Reduced glutathione + Mycothiol (oxidized - dimer)  (cytosol)
   Genes: WP_003845406.1

Genes: WP_003846169.1, WP_003846934.1, WP_003848197.1, WP_040355314.1, WP_003845829.1, WP_003847484.1, WP_003847485.1, WP_040355493.1, WP_083635504.1, WP_003845639.1, WP_003845406.1

Subsystem: Redox Metabolism